# Glycine, serine and threonine metabolism - Blochmannia endosymbiont of Camponotus modoc
KEGG pathway bem00260
Organism: Blochmannia endosymbiont of Camponotus modoc (Prokaryotes > Bacteria > Enterobacteria > Blochmanniella)
Derived from the reference map by orthology, which does not show that the pathway is active here.
Class: Metabolism > Amino acid metabolism

[Threonine biosynthesis, aspartate => homoserine => threonine (module M00018, complete in this genome)]
(1) L-Aspartate => 4-Phospho-L-aspartate. ATP + L-Aspartate <=> ADP + 4-Phospho-L-aspartate (R00480, EC 2.7.2.4). Catalysed by bifunctional aspartokinase / homoserine dehydrogenase 1: thrA (M9396_01890).
(2) 4-Phospho-L-aspartate => L-Aspartate 4-semialdehyde. L-Aspartate 4-semialdehyde + Orthophosphate + NADP+ <=> 4-Phospho-L-aspartate + NADPH + H+ (R02291, EC 1.2.1.11). Catalysed by aspartate-semialdehyde dehydrogenase: asd (M9396_02800).
(3) L-Aspartate 4-semialdehyde <=> L-Homoserine. L-Homoserine + NAD+ <=> L-Aspartate 4-semialdehyde + NADH + H+ (R01773, EC 1.1.1.3). Catalysed by bifunctional aspartokinase / homoserine dehydrogenase 1: thrA. Alternatively: L-Homoserine + NADP+ <=> L-Aspartate 4-semialdehyde + NADPH + H+ (R01775, EC 1.1.1.3). Catalysed by bifunctional aspartokinase / homoserine dehydrogenase 1: thrA.
(4) L-Homoserine => O-Phospho-L-homoserine. ATP + L-Homoserine <=> ADP + O-Phospho-L-homoserine (R01771, EC 2.7.1.39). Catalysed by homoserine kinase: thrB (M9396_01885).
(5) O-Phospho-L-homoserine => L-Threonine. O-Phospho-L-homoserine + H2O <=> L-Threonine + Orthophosphate (R01466, EC 4.2.3.1). Catalysed by threonine synthase: thrC (M9396_01880).

[Further reactions]
* Glycine <=> L-Serine. 5,10-Methylenetetrahydrofolate + Glycine + H2O <=> Tetrahydrofolate + L-Serine (R00945, EC 2.1.2.1). Catalysed by glycine hydroxymethyltransferase: M9396_02990.
* L-Serine => Pyruvate. L-Serine <=> Pyruvate + Ammonia (R00220, EC 4.3.1.19). Catalysed by threonine dehydratase: ilvA (M9396_02700).
* 3-Phosphonooxypyruvate <=> O-Phospho-L-serine. O-Phospho-L-serine + 2-Oxoglutarate <=> 3-Phosphonooxypyruvate + L-Glutamate (R04173, EC 2.6.1.52). Catalysed by phosphoserine aminotransferase: serC (M9396_00490).
* Dihydrolipoylprotein => Lipoylprotein. Dihydrolipoylprotein + NAD+ <=> Lipoylprotein + NADH + H+ (R03815, EC 1.8.1.4). Catalysed by dihydrolipoyl dehydrogenase: lpdA (M9396_01685).
* L-Threonine => 2-Oxobutanoate. L-Threonine <=> 2-Oxobutanoate + Ammonia (R00996, EC 4.3.1.19). Catalysed by threonine dehydratase: ilvA.
* L-Serine => Phosphatidylserine. CDP-diacylglycerol + L-Serine <=> CMP + Phosphatidylserine (R01800, EC 2.7.8.8). Catalysed by CDP-diacylglycerol---serine O-phosphatidyltransferase: pssA (M9396_02915).
* L-Serine => L-Tryptophan. L-Serine + Indoleglycerol phosphate <=> L-Tryptophan + D-Glyceraldehyde 3-phosphate + H2O (R02722, EC 4.2.1.20). Catalysed by tryptophan synthase alpha chain: trpA (M9396_00240); tryptophan synthase beta chain: trpB (M9396_00245).
* 2-Phospho-D-glycerate <=> 3-Phospho-D-glycerate (R01518, EC 5.4.2.11). Catalysed by 2,3-bisphosphoglycerate-dependent phosphoglycerate mutase: gpmA (M9396_00700).

[Modules complete in this genome]
* Threonine biosynthesis, aspartate => homoserine => threonine (M00018)
